Propanoate metabolism in an organism or community that the file does not name
Subsystem of SRR9206407.asm1 (Gibbons-Lab/2021_microbiome_course_data), a genome-scale metabolic model of an organism or community that the file does not name. It holds 5 reactions and 3 genes.
The model file names no subsystems; reactions are grouped by the subsystem or pathway that their identifiers have in BiGG, VMH, KEGG or MetaCyc, so a group may be only a fragment of its pathway.

reaction | equation | compartment | EC | gene rule | PMID
ACS2: Acetyl-CoA synthase (propionate) | ATP + CoA + Propionate (n-C3:0) -> AMP + Propanoyl-CoA + Diphosphate | cytosol | 6.2.1.17 | k141_56_97 | -
PACPT_1 | CoA + Propionyladenylate <-> AMP + Propanoyl-CoA | cytosol | - | k141_56_97 | -
PPCOAC: Propionyl-CoA carboxylase | ATP + Bicarbonate + Propanoyl-CoA -> ADP + H+ + (S)-Methylmalonyl-CoA + Phosphate | cytosol | 6.4.1.3 | k141_31_45 or k141_66_177 | -
APAT_1 | ATP + Propionate (n-C3:0) <-> Propionyladenylate + Diphosphate | cytosol | - | k141_56_97 | -
MMTSAO: (S)-Methylmalonate semialdehyde:NAD+ oxidoreductase (CoA-propanoylating) | CoA + (S)-Methylmalonate semialdehyde + NAD+ -> CO2 + NADH + Propanoyl-CoA | cytosol | 1.2.1.27 | - | -

Genes: k141_56_97, k141_31_45, k141_66_177